Purine conversions in Elusimicrobium minutum Pei191
Subsystem of Elusimicrobium minutum Pei191 SEED model (ModelSEED/ProjectNotebooks), a genome-scale metabolic model of Elusimicrobium minutum Pei191. It holds 26 reactions and 16 genes.

1. 2'-Deoxyguanosine 5'-monophosphate phosphohydrolase, EC 3.1.3.5
   H2O + dGMP → Phosphate + H+ + Deoxyguanosine  (cytosol)
   Genes: peg.1077 or (peg.1531 and peg.1532)

2. dGTP triphosphohydrolase, EC 3.1.5.1
   H2O + dGTP ⇌ H+ + Deoxyguanosine + Triphosphate  (cytosol)
   Genes: peg.109

3. ATP:AMP phosphotransferase, EC 2.7.4.3
   ATP + dAMP ⇌ ADP + dADP  (cytosol)
   Genes: peg.1458

4. 2'-Deoxyadenosine 5'-monophosphate phosphohydrolase, EC 3.1.3.5
   H2O + dAMP → Phosphate + H+ + Deoxyadenosine  (cytosol)
   Genes: peg.1077 or (peg.1531 and peg.1532)

5. Deoxyadenosine aminohydrolase, EC 3.5.4.4
   H2O + H+ + Deoxyadenosine → NH3 + Deoxyinosine  (cytosol)
   Genes: peg.1216

6. Deoxyinosine:orthophosphate ribosyltransferase, EC 2.4.2.1
   Phosphate + H+ + Deoxyinosine ⇌ HYXN + deoxyribose-1-phosphate  (cytosol)
   Genes: peg.650

7. inosine:orthophosphate ribosyltransferase, EC 2.4.2.1
   Phosphate + H+ + Inosine ⇌ HYXN + Ribose 1-phosphate  (cytosol)
   Genes: peg.650

8. IMP:pyrophosphate phosphoribosyltransferase, EC 2.4.2.8
   PRPP + HYXN → PPi + IMP  (cytosol)
   Genes: peg.1381

9. IMP:L-aspartate ligase (GDP-forming), EC 6.3.4.4
   GTP + L-Aspartate + IMP → Phosphate + GDP + 2 H+ + Adenylosuccinate  (cytosol)
   Genes: peg.1418

10. N6-(1,2-Dicarboxyethyl)AMP AMP-lyase, EC 4.3.2.2
   Adenylosuccinate ⇌ AMP + Fumarate  (cytosol)
   Genes: peg.1419

11. IMP:NAD+ oxidoreductase, EC 1.1.1.205
   H2O + NAD + IMP ⇌ NADH + H+ + XMP  (cytosol)
   Genes: peg.294

12. Xanthosine-5'-phosphate:L-glutamine amido-ligase (AMP-forming), EC 6.3.5.2
   H2O + ATP + L-Glutamine + XMP → PPi + AMP + L-Glutamate + H+ + GMP  (cytosol)
   Genes: peg.804

13. Guanosine 5'-monophosphate phosphohydrolase, EC 3.1.3.5
   H2O + GMP → Phosphate + H+ + Guanosine  (cytosol)
   Genes: peg.1077 or (peg.1531 and peg.1532)

14. guanosine:orthophosphate ribosyltransferase, EC 2.4.2.1
   Phosphate + H+ + Guanosine ⇌ Guanine + Ribose 1-phosphate  (cytosol)
   Genes: peg.650

15. Guanine aminohydrolase, EC 3.5.4.3
   H2O + H+ + Guanine → NH3 + XAN  (cytosol)
   Genes: peg.111

16. Xanthosine:orthophosphate ribosyltransferase, EC 2.4.2.1
   Phosphate + H+ + Xanthosine ⇌ XAN + Ribose 1-phosphate  (cytosol)
   Genes: peg.650

17. Adenosine:orthophosphate ribosyltransferase, EC 2.4.2.1
   Phosphate + H+ + Adenosine ⇌ Adenine + Ribose 1-phosphate  (cytosol)
   Genes: peg.650

18. AMP:pyrophosphate phosphoribosyltransferase, EC 2.4.2.7
   PRPP + Adenine → PPi + AMP  (cytosol)
   Genes: peg.817

19. GMP:pyrophosphate phosphoribosyltransferase, EC 2.4.2.7
   PRPP + Guanine → PPi + GMP  (cytosol)
   Genes: peg.1381

20. NADH:guanosine-5'-phosphate oxidoreductase(deaminating), EC 1.7.1.7
   NADPH + 2 H+ + GMP → NADP + NH3 + IMP  (cytosol)
   Genes: peg.1075

21. Inosine 5'-monophosphate phosphohydrolase, EC 3.1.3.5
   H2O + IMP → Phosphate + H+ + Inosine  (cytosol)
   Genes: peg.1077 or (peg.1531 and peg.1532)

22. Xanthosine 5'-phosphate phosphohydrolase, EC 3.1.3.5
   H2O + XMP → Phosphate + H+ + Xanthosine  (cytosol)
   Genes: peg.1077 or (peg.1531 and peg.1532)

23. Adenosine 5'-monophosphate phosphohydrolase, EC 3.1.3.5
   H2O + AMP → Phosphate + H+ + Adenosine  (cytosol)
   Genes: peg.1077 or (peg.1531 and peg.1532)

24. Adenosine aminohydrolase, EC 3.5.4.4
   H2O + H+ + Adenosine → NH3 + Inosine  (cytosol)
   Genes: peg.1216

25. ATP:AMP phosphotransferase, EC 2.7.4.3
   ATP + AMP ⇌ 2 ADP  (cytosol)
   Genes: peg.1458

26. ATP:nucleoside-diphosphate phosphatransferase, EC 2.7.4.6
   ATP + GDP ⇌ ADP + GTP  (cytosol)
   Genes: peg.1588